Cardiolipin Biosynthesis CL(18:0/16:1(9Z)/22:5(4Z,7Z,10Z,13Z,16Z)/18:4(6Z,9Z,12Z,15Z)) (SMP0212319)

Organism: Homo sapiens
Category: Metabolite Pathway / Metabolic

Summary
Cardiolipin (CL) is an important component of the inner mitochondrial membrane where it constitutes about 20% of the total lipid composition. It is essential for the optimal function of numerous enzymes that are involved in mitochondrial energy metabolism (Wikipedia). Cardiolipin biosynthesis occurs mainly in the mitochondria, but there also exists an alternative synthesis route for CDP-diacylglycerol that takes place in the endoplasmic reticulum. This second route may supplement this pathway. All membrane-localized enzymes are coloured dark green in the image. First, dihydroxyacetone phosphate (or glycerone phosphate) from glycolysis is used by the cytosolic enzyme glycerol-3-phosphate dehydrogenase [NAD(+)] to synthesize sn-glycerol 3-phosphate. Second, the mitochondrial outer membrane enzyme glycerol-3-phosphate acyltransferase esterifies an acyl-group to the sn-1 position of sn-glycerol 3-phosphate to form 1-acyl-sn-glycerol 3-phosphate (lysophosphatidic acid or LPA). Third, the enzyme 1-acyl-sn-glycerol-3-phosphate acyltransferase converts LPA into phosphatidic acid (PA or 1,2-diacyl-sn-glycerol 3-phosphate) by esterifying an acyl-group to the sn-2 position of the glycerol backbone. PA is then transferred to the inner mitochondrial membrane to continue cardiolipin synthesis. Fourth, magnesium-dependent phosphatidate cytidylyltransferase catalyzes the conversion of PA into CDP-diacylglycerol. Fifth, CDP-diacylglycerol--glycerol-3-phosphate 3-phosphatidyltransferase synthesizes phosphatidylglycerophosphate (PGP). Sixth, phosphatidylglycerophosphatase and protein-tyrosine phosphatase dephosphorylates PGP to form phosphatidylglycerol (PG). Last, cardiolipin synthase catalyzes the synthesis of cardiolipin by transferring a phosphatidyl group from a second CDP-diacylglycerol to PG. It requires a divalent metal cation cofactor.

Reactions among these elements
1. Dihydroxyacetone phosphate + NADH => Glycerol 3-phosphate + NAD; catalyst: Glycerol-3-phosphate dehydrogenase [NAD(+)], cytoplasmic (GPD1)
2. LysoPA(18:0/0:0) + Palmitoleyl-CoA => PA(18:0/16:1(9Z)) + Coenzyme A; catalyst: 1-Acyl-sn-glycerol-3-phosphate acyltransferase epsilon (AGPAT5)
3. Cytidine triphosphate + PA(18:0/16:1(9Z)) => Pyrophosphate + CDP-DG(18:0/16:1(9Z)); catalyst: Phosphatidate cytidylyltransferase 2 (CDS2)
4. CDP-DG(18:0/16:1(9Z)) + Glycerol 3-phosphate => PGP(18:0/16:1(9Z)) + Cytidine monophosphate; catalyst: CDP-diacylglycerol--glycerol-3-phosphate 3-phosphatidyltransferase, mitochondrial (PGS1)

Proteins
Glycerol-3-phosphate dehydrogenase [NAD(+)], cytoplasmic (GPD1, P21695); 1-Acyl-sn-glycerol-3-phosphate acyltransferase epsilon (AGPAT5, Q9NUQ2); Phosphatidate cytidylyltransferase 2 (CDS2, O95674); CDP-diacylglycerol--glycerol-3-phosphate 3-phosphatidyltransferase, mitochondrial (PGS1, Q32NB8); Phosphatidylglycerophosphatase and protein-tyrosine phosphatase 1 (PTPMT1, Q8WUK0); Cardiolipin synthase (CRLS1, Q9UJA2); Glycerol-3-phosphate acyltransferase

Genes in the diagram
GPAM

Metabolites
CDP-DG(18:0/16:1(9Z)); Coenzyme A; Cytidine monophosphate; Cytidine triphosphate; Dihydroxyacetone phosphate; Glycerol 3-phosphate; Heptadecanoyl-CoA; Hydrogen Ion; LysoPA(18:0/0:0); NAD; NADH; PA(18:0/16:1(9Z)); Palmitoleyl-CoA; PG(16:0/16:0); PGP(18:0/16:1(9Z)); Phosphate; Pyrophosphate; Water

References
PMID 16678169, PMID 21173190, PMID 22409430, PMID 18238778, PMID 16460752, PMID 24549054, PMID 7772607, PMID 14702039, PMID 17974005